AGORA2 Streptococcus mutans TCI 30: Beta-alanine metabolism
Organism: Streptococcus mutans TCI 30
5 reactions and 9 genes.

- 4-Aminobutanal + H2O + NAD+ => 4-Aminobutanoate + 2 H+ + NADH in the cytosol. Aminobutyraldehyde Dehydrogenase (EC 1.2.1.-, 1.2.1.19, 1.2.1.3), encoded by I6L88_RS04405 [WP_002263802.1] or KCK_RS0104415.
- beta-Alanyl-CoA <=> H+ + Ammonium + acryloyl-CoA(4-) in the cytosol. beta-Alanyl-CoA cmmonia-lyase, encoded by KCK_RS0101480 or WP_002262512.1.
- Anserine + H2O <=> 3-Methylhistidine + beta-alanine in the cytosol. beta-Alanyl-N(pai)-methyl-L-histidine hydrolase, encoded by KCK_RS0107090.
- beta-Alanopine + H2O + NAD+ <=> beta-alanine + H+ + NADH + Pyruvate in the cytosol. N-(D-1-carboxyethyl)-beta-alanine:NAD+ oxidoreductase(beta-alanine-forming), encoded by WP_002271091.1 or KCK_RS0104230.
- H2O + N-Acetyl-beta-alanine <=> Acetate + beta-alanine in the cytosol. N-Acetyl-beta-alanine amidohydrolase, encoded by KCK_RS0101960 or WP_019312492.1.